Pathway: Carbon metabolism - Micromonospora maris
KEGG pathway vma01200
Organism: Micromonospora maris (Prokaryotes > Bacteria > Actinomycetota > Micromonospora)
Projected from a reference pathway through KEGG orthologs, so not all of it need apply to this organism.
Class: Pathway map

Carbon metabolism is the most basic aspect of life. This map presents an overall view of central carbon metabolism, where the number of carbons is shown for each compound denoted by a circle, excluding a cofactor (CoA, CoM, THF, or THMPT) that is replaced by an asterisk. The map contains carbon utilization pathways of glycolysis (map00010), pentose phosphate pathway (map00030), and citrate cycle (map00020), and six known carbon fixation pathways (map00710 and map00720) as well as some pathways of methane metabolism (map00680). The six carbon fixation pathways are: (1) reductive pentose phosphate cycle (Calvin cycle) in plants and cyanobacteria that perform oxygenic photosynthesis, (2) reductive citrate cycle in photosynthetic green sulfur bacteria and some chemolithoautotrophs, (3) 3-hydroxypropionate bi-cycle in photosynthetic green nonsulfur bacteria, two variants of 4-hydroxybutyrate pathways in Crenarchaeota called (4) hydroxypropionate-hydroxybutyrate cycle and (5) dicarboxylate-hydroxybutyrate cycle, and (6) reductive acetyl-CoA pathway in methanogenic bacteria.

## Pentose phosphate pathway (Pentose phosphate cycle) (module M00004, complete in this genome)
1) beta-D-Glucose 6-phosphate => D-Glucono-1,5-lactone 6-phosphate. beta-D-Glucose 6-phosphate + NADP+ <=> D-Glucono-1,5-lactone 6-phosphate + NADPH + H+ (R02736, EC 1.1.1.363, 1.1.1.49). Catalysed by glucose-6-phosphate 1-dehydrogenase: VAB18032_24120, VAB18032_25985. Alternatively: beta-D-Glucose 6-phosphate + NAD+ <=> D-Glucono-1,5-lactone 6-phosphate + NADH + H+ (R10907, EC 1.1.1.363). Catalysed by glucose-6-phosphate 1-dehydrogenase: VAB18032_24120, VAB18032_25985.
2) D-Glucono-1,5-lactone 6-phosphate => 6-Phospho-D-gluconate. D-Glucono-1,5-lactone 6-phosphate + H2O <=> 6-Phospho-D-gluconate (R02035, EC 3.1.1.31). Catalysed by 6-phosphogluconolactonase: VAB18032_25995; 6-phosphogluconolactonase: VAB18032_29326.
3) 6-Phospho-D-gluconate => D-Ribulose 5-phosphate. 6-Phospho-D-gluconate + NADP+ <=> D-Ribulose 5-phosphate + CO2 + NADPH + H+ (R01528, EC 1.1.1.44). Catalysed by 6-phosphogluconate dehydrogenase: VAB18032_04480, VAB18032_28291. Alternatively: 6-Phospho-D-gluconate + NAD+ <=> D-Ribulose 5-phosphate + CO2 + NADH + H+ (R10221, EC 1.1.1.343). Catalysed by 6-phosphogluconate dehydrogenase: VAB18032_04480, VAB18032_28291.
4) D-Ribulose 5-phosphate <=> D-Xylulose 5-phosphate (R01529, EC 5.1.3.1). Catalysed by ribulose-phosphate 3-epimerase: VAB18032_15085.
5) From the product of step 3: D-Ribulose 5-phosphate <=> D-Ribose 5-phosphate. D-Ribose 5-phosphate <=> D-Ribulose 5-phosphate (R01056, EC 5.3.1.6). Catalysed by ribose 5-phosphate isomerase B: VAB18032_28691.
6) D-Ribose 5-phosphate + D-Xylulose 5-phosphate <=> Sedoheptulose 7-phosphate + D-Glyceraldehyde 3-phosphate. Sedoheptulose 7-phosphate + D-Glyceraldehyde 3-phosphate <=> D-Ribose 5-phosphate + D-Xylulose 5-phosphate (R01641, EC 2.2.1.1). Catalysed by transketolase: VAB18032_03855, VAB18032_03860, VAB18032_25970.
7) Sedoheptulose 7-phosphate + D-Glyceraldehyde 3-phosphate <=> D-Erythrose 4-phosphate + D-Fructose 6-phosphate (R08575, EC 2.2.1.2). Catalysed by transaldolase: VAB18032_25975.
8) D-Erythrose 4-phosphate + D-Xylulose 5-phosphate <=> D-Fructose 6-phosphate + D-Glyceraldehyde 3-phosphate. D-Fructose 6-phosphate + D-Glyceraldehyde 3-phosphate <=> D-Erythrose 4-phosphate + D-Xylulose 5-phosphate (R01067, EC 2.2.1.1). Catalysed by transketolase: VAB18032_03855, VAB18032_03860, VAB18032_25970.
9) D-Fructose 6-phosphate <=> alpha-D-Glucose 6-phosphate. alpha-D-Glucose 6-phosphate <=> D-Fructose 6-phosphate (R13199, EC 5.3.1.9). Catalysed by glucose-6-phosphate isomerase: VAB18032_24125, VAB18032_25980; glucose/mannose-6-phosphate isomerase: VAB18032_09665.
10) alpha-D-Glucose 6-phosphate <=> beta-D-Glucose 6-phosphate (R02739, EC 5.3.1.9). Catalysed by glucose-6-phosphate isomerase: VAB18032_24125, VAB18032_25980; glucose/mannose-6-phosphate isomerase: VAB18032_09665.

## Glycolysis (Embden-Meyerhof pathway), glucose => pyruvate (module M00001, complete in this genome)
1) alpha-D-Glucose => alpha-D-Glucose 6-phosphate. ATP + alpha-D-Glucose <=> ADP + alpha-D-Glucose 6-phosphate (R01786, EC 2.7.1.2). Catalysed by glucokinase: VAB18032_02395, VAB18032_11375, VAB18032_27106. Alternatively: Polyphosphate + alpha-D-Glucose <=> Polyphosphate + alpha-D-Glucose 6-phosphate (R02189, EC 2.7.1.63). Catalysed by polyphosphate glucokinase: VAB18032_01715.
2) alpha-D-Glucose 6-phosphate <=> D-Fructose 6-phosphate. Reaction R13199 (VAB18032_24125, VAB18032_25980, VAB18032_09665), as in step 9 of module M00004.
3) D-Fructose 6-phosphate => D-Fructose 1,6-bisphosphate. ATP + D-Fructose 6-phosphate <=> ADP + D-Fructose 1,6-bisphosphate (R00756, EC 2.7.1.11). Catalysed by ATP-dependent phosphofructokinase / diphosphate-dependent phosphofructokinase: VAB18032_27046.
4) D-Fructose 1,6-bisphosphate <=> Glycerone phosphate + D-Glyceraldehyde 3-phosphate (R01068, EC 4.1.2.13). Catalysed by fructose-bisphosphate aldolase, class II: VAB18032_05170.
5) Glycerone phosphate <=> D-Glyceraldehyde 3-phosphate. D-Glyceraldehyde 3-phosphate <=> Glycerone phosphate (R01015, EC 5.3.1.1). Catalysed by triosephosphate isomerase (TIM): tpiA (VAB18032_26010).
6) D-Glyceraldehyde 3-phosphate <=> 3-Phospho-D-glyceroyl phosphate. D-Glyceraldehyde 3-phosphate + Orthophosphate + NAD+ <=> 3-Phospho-D-glyceroyl phosphate + NADH + H+ (R01061, EC 1.2.1.12). Catalysed by glyceraldehyde 3-phosphate dehydrogenase (phosphorylating): VAB18032_26020.
7) 3-Phospho-D-glyceroyl phosphate <=> 3-Phospho-D-glycerate. ATP + 3-Phospho-D-glycerate <=> ADP + 3-Phospho-D-glyceroyl phosphate (R01512, EC 2.7.2.3). Catalysed by phosphoglycerate kinase: VAB18032_26015.
8) 3-Phospho-D-glycerate <=> 2-Phospho-D-glycerate. 2-Phospho-D-glycerate <=> 3-Phospho-D-glycerate (R01518, EC 5.4.2.11). Catalysed by 2,3-bisphosphoglycerate-dependent phosphoglycerate mutase: VAB18032_01900.
9) 2-Phospho-D-glycerate <=> Phosphoenolpyruvate. 2-Phospho-D-glycerate <=> Phosphoenolpyruvate + H2O (R00658, EC 4.2.1.11). Catalysed by enolase 1/2/3: eno (VAB18032_09175).
10) Phosphoenolpyruvate => Pyruvate. ATP + Pyruvate <=> ADP + Phosphoenolpyruvate (R00200, EC 2.7.1.40). Catalysed by pyruvate kinase: VAB18032_26330.

## Citrate cycle (TCA cycle, Krebs cycle) (module M00009, complete in this genome)
1) Acetyl-CoA + Oxaloacetate <=> Citrate. Citrate + CoA <=> Acetyl-CoA + H2O + Oxaloacetate (R00351, EC 2.3.3.1). Catalysed by citrate synthase: VAB18032_06630, VAB18032_15680, VAB18032_23360.
2) Citrate => Isocitrate. Citrate <=> cis-Aconitate + H2O (R01325, EC 4.2.1.3). Catalysed by aconitate hydratase: VAB18032_25780. Then: Isocitrate <=> cis-Aconitate + H2O (R01900, EC 4.2.1.3). Catalysed by aconitate hydratase: VAB18032_25780. Alternatively: Citrate <=> Isocitrate (R01324, EC 4.2.1.3). Catalysed by aconitate hydratase: VAB18032_25780.
3) Isocitrate => 2-Oxoglutarate. Isocitrate + NADP+ <=> Oxalosuccinate + NADPH + H+ (R01899, EC 1.1.1.42). Catalysed by isocitrate dehydrogenase: VAB18032_00465. Then: Oxalosuccinate <=> 2-Oxoglutarate + CO2 (R00268, EC 1.1.1.42). Catalysed by isocitrate dehydrogenase: VAB18032_00465. Alternatively: Isocitrate + NADP+ <=> 2-Oxoglutarate + CO2 + NADPH + H+ (R00267, EC 1.1.1.42). Catalysed by isocitrate dehydrogenase: VAB18032_00465.
4) 2-Oxoglutarate + Enzyme N6-(lipoyl)lysine => [Dihydrolipoyllysine-residue succinyltransferase] S-succinyldihydrolipoyllysine. 2-Oxoglutarate + Thiamin diphosphate <=> 3-Carboxy-1-hydroxypropyl-ThPP + CO2 (R00621, EC 1.2.4.2). Catalysed by multifunctional 2-oxoglutarate metabolism enzyme: kgd (VAB18032_29961). Then: 3-Carboxy-1-hydroxypropyl-ThPP + Enzyme N6-(lipoyl)lysine <=> [Dihydrolipoyllysine-residue succinyltransferase] S-succinyldihydrolipoyllysine + Thiamin diphosphate (R03316, EC 1.2.4.2). Catalysed by multifunctional 2-oxoglutarate metabolism enzyme: kgd. Alternatively: 2-Oxoglutarate + Enzyme N6-(lipoyl)lysine <=> [Dihydrolipoyllysine-residue succinyltransferase] S-succinyldihydrolipoyllysine + CO2 (R01700, EC 1.2.4.2). Catalysed by multifunctional 2-oxoglutarate metabolism enzyme: kgd.
5) [Dihydrolipoyllysine-residue succinyltransferase] S-succinyldihydrolipoyllysine => Succinyl-CoA + Enzyme N6-(dihydrolipoyl)lysine. Succinyl-CoA + Enzyme N6-(dihydrolipoyl)lysine <=> CoA + [Dihydrolipoyllysine-residue succinyltransferase] S-succinyldihydrolipoyllysine (R02570, EC 2.3.1.61). Catalysed by multifunctional 2-oxoglutarate metabolism enzyme: kgd.
6) Enzyme N6-(dihydrolipoyl)lysine => Enzyme N6-(lipoyl)lysine. Enzyme N6-(dihydrolipoyl)lysine + NAD+ <=> Enzyme N6-(lipoyl)lysine + NADH + H+ (R07618, EC 1.8.1.4). Catalysed by dihydrolipoyl dehydrogenase: VAB18032_27391.
- Alternative to steps 4-5: 2-Oxoglutarate <=> Succinyl-CoA. 2 Reduced ferredoxin + Succinyl-CoA + CO2 + 2 H+ <=> 2 Oxidized ferredoxin + 2-Oxoglutarate + CoA (R01197, EC 1.2.7.11, 1.2.7.3). Catalysed by 2-oxoglutarate/2-oxoacid ferredoxin oxidoreductase subunit alpha: VAB18032_08040; 2-oxoglutarate/2-oxoacid ferredoxin oxidoreductase subunit beta: VAB18032_08035.
7) Succinyl-CoA <=> Succinate. ATP + Succinate + CoA <=> ADP + Orthophosphate + Succinyl-CoA (R00405, EC 6.2.1.5). Catalysed by succinyl-CoA synthetase alpha subunit: VAB18032_00560; succinyl-CoA synthetase beta subunit: sucC (VAB18032_00565).
8) Succinate <=> Fumarate. Quinone + Succinate <=> Hydroquinone + Fumarate (R02164, EC 1.3.5.1). Catalysed by succinate dehydrogenase flavoprotein subunit: sdhA (VAB18032_00355), sdhA (VAB18032_14040); succinate dehydrogenase iron-sulfur subunit: VAB18032_00360, VAB18032_14035; succinate dehydrogenase cytochrome b subunit: VAB18032_14045.
9) Fumarate <=> (S)-Malate. (S)-Malate <=> Fumarate + H2O (R01082, EC 4.2.1.2). Catalysed by fumarate hydratase, class I: VAB18032_02525; fumarate hydratase, class II: fumC (VAB18032_02510).
10) (S)-Malate <=> Oxaloacetate. (S)-Malate + NAD+ <=> Oxaloacetate + NADH + H+ (R00342, EC 1.1.1.37). Catalysed by malate dehydrogenase: VAB18032_00480.

## Glyoxylate cycle (module M00012, complete in this genome)
1) Acetyl-CoA + Oxaloacetate <=> Citrate. Reaction R00351 (VAB18032_06630, VAB18032_15680, VAB18032_23360), as in step 1 of module M00009.
2) Citrate => cis-Aconitate. Reaction R01325 (VAB18032_25780), as in step 2 of module M00009.
3) cis-Aconitate => Isocitrate. Reaction R01900 (VAB18032_25780), as in step 2 of module M00009.
4) Isocitrate => Glyoxylate. Isocitrate <=> Succinate + Glyoxylate (R00479, EC 4.1.3.1). Catalysed by isocitrate/methylisocitrate lyase: VAB18032_19180.
5) Acetyl-CoA + Glyoxylate <=> (S)-Malate. (S)-Malate + CoA <=> Acetyl-CoA + H2O + Glyoxylate (R00472, EC 2.3.3.9). Catalysed by malate synthase: VAB18032_19185.
6) (S)-Malate <=> Oxaloacetate. Reaction R00342 (VAB18032_00480), as in step 10 of module M00009.

## Glycine cleavage system (module M00621, complete in this genome)
1) Glycine + Lipoylprotein <=> [Protein]-S8-aminomethyldihydrolipoyllysine + CO2 (R03425, EC 1.4.4.2). Catalysed by glycine cleavage system P protein (glycine dehydrogenase): VAB18032_20770.
2) [Protein]-S8-aminomethyldihydrolipoyllysine + Tetrahydrofolate <=> Dihydrolipoylprotein + 5,10-Methylenetetrahydrofolate + Ammonia (R04125, EC 2.1.2.10). Catalysed by glycine cleavage system T protein (aminomethyltransferase): gcvT (VAB18032_27376).
3) Dihydrolipoylprotein => Lipoylprotein. Dihydrolipoylprotein + NAD+ <=> Lipoylprotein + NADH + H+ (R03815, EC 1.8.1.4). Catalysed by dihydrolipoyl dehydrogenase: VAB18032_27391.
4) From the substrate of step 2: Glycine + Tetrahydrofolate => Ammonia + 5,10-Methylenetetrahydrofolate. Glycine + Tetrahydrofolate + NAD+ <=> 5,10-Methylenetetrahydrofolate + Ammonia + CO2 + NADH + H+ (R01221, EC 1.4.1.27). Catalysed by glycine cleavage system P protein (glycine dehydrogenase): VAB18032_20770; dihydrolipoyl dehydrogenase: VAB18032_27391; glycine cleavage system T protein (aminomethyltransferase): gcvT; glycine cleavage system H protein: VAB18032_20815.

## Phosphate acetyltransferase-acetate kinase pathway, acetyl-CoA => acetate (module M00579, complete in this genome)
1) Acetyl-CoA <=> Acetyl phosphate. Acetyl-CoA + Orthophosphate <=> CoA + Acetyl phosphate (R00230, EC 2.3.1.8). Catalysed by phosphate acetyltransferase: VAB18032_29971.
2) Acetyl phosphate <=> Acetate. ATP + Acetate <=> ADP + Acetyl phosphate (R00315, EC 2.7.2.1). Catalysed by acetate kinase: VAB18032_29976.

## Reductive pentose phosphate cycle (Calvin cycle) (module M00165, partly present)
1) CO2 + D-Ribulose 1,5-bisphosphate => 3-Phospho-D-glycerate. Reaction R00024. No gene is listed for this step.
2) 3-Phospho-D-glycerate <=> 3-Phospho-D-glyceroyl phosphate. Reaction R01512 (VAB18032_26015), as in step 7 of module M00001.
3) 3-Phospho-D-glyceroyl phosphate <=> D-Glyceraldehyde 3-phosphate. Reaction R01061 (VAB18032_26020), as in step 6 of module M00001.
4) D-Glyceraldehyde 3-phosphate <=> Glycerone phosphate. Reaction R01015 (tpiA), as in step 5 of module M00001.
5) D-Glyceraldehyde 3-phosphate + Glycerone phosphate <=> D-Fructose 1,6-bisphosphate. Reaction R01068 (VAB18032_05170), as in step 4 of module M00001.
6) D-Fructose 1,6-bisphosphate => D-Fructose 6-phosphate. D-Fructose 1,6-bisphosphate + H2O <=> D-Fructose 6-phosphate + Orthophosphate (R00762, EC 3.1.3.11). Catalysed by fructose-1,6-bisphosphatase II: glpX (VAB18032_09035).
7) D-Fructose 6-phosphate + D-Glyceraldehyde 3-phosphate <=> D-Erythrose 4-phosphate + D-Xylulose 5-phosphate. Reaction R01067 (VAB18032_03855, VAB18032_03860, VAB18032_25970), as in step 8 of module M00004.
8) D-Erythrose 4-phosphate + Glycerone phosphate => Sedoheptulose 1,7-bisphosphate. Sedoheptulose 1,7-bisphosphate <=> Glycerone phosphate + D-Erythrose 4-phosphate (R01829, EC 4.1.2.13). Catalysed by fructose-bisphosphate aldolase, class II: VAB18032_05170.
9) From the product of step 7: D-Erythrose 4-phosphate + D-Fructose 6-phosphate <=> Sedoheptulose 7-phosphate + D-Glyceraldehyde 3-phosphate. Reaction R08575 (VAB18032_25975), as in step 7 of module M00004.
10) From the product of step 8: Sedoheptulose 1,7-bisphosphate => Sedoheptulose 7-phosphate. Reaction R01845. No gene is listed for this step.
11) Sedoheptulose 7-phosphate + D-Glyceraldehyde 3-phosphate <=> D-Ribose 5-phosphate + D-Xylulose 5-phosphate. Reaction R01641 (VAB18032_03855, VAB18032_03860, VAB18032_25970), as in step 6 of module M00004.
12) D-Ribose 5-phosphate <=> D-Ribulose 5-phosphate. Reaction R01056 (VAB18032_28691), as in step 5 of module M00004.
13) From the product of step 11: D-Xylulose 5-phosphate <=> D-Ribulose 5-phosphate. Reaction R01529 (VAB18032_15085), as in step 4 of module M00004.
14) D-Ribulose 5-phosphate => D-Ribulose 1,5-bisphosphate. Reaction R01523. No gene is listed for this step.

## Reductive citrate cycle (Arnon-Buchanan cycle) (module M00173, partly present)
1) Acetyl-CoA <=> Pyruvate. 2 Reduced ferredoxin + Acetyl-CoA + CO2 + 2 H+ <=> 2 Oxidized ferredoxin + Pyruvate + CoA (R01196, EC 1.2.7.11). Catalysed by 2-oxoglutarate/2-oxoacid ferredoxin oxidoreductase subunit alpha: VAB18032_08040; 2-oxoglutarate/2-oxoacid ferredoxin oxidoreductase subunit beta: VAB18032_08035.
2) Pyruvate => Phosphoenolpyruvate. ATP + Pyruvate + Orthophosphate <=> AMP + Phosphoenolpyruvate + Diphosphate (R00206, EC 2.7.9.1). Catalysed by pyruvate, orthophosphate dikinase: VAB18032_28166.
3) Phosphoenolpyruvate => Oxaloacetate. Orthophosphate + Oxaloacetate <=> H2O + Phosphoenolpyruvate + CO2 (R00345, EC 4.1.1.31). Catalysed by phosphoenolpyruvate carboxylase: VAB18032_09140.
4) Oxaloacetate <=> (S)-Malate. Reaction R00342 (VAB18032_00480), as in step 10 of module M00009.
5) (S)-Malate <=> Fumarate. Reaction R01082 (VAB18032_02525, fumC), as in step 9 of module M00009.
6) Fumarate <=> Succinate. Reaction R02164 (sdhA, VAB18032_00360, VAB18032_14035, VAB18032_14045), as in step 8 of module M00009.
7) Succinate <=> Succinyl-CoA. Reaction R00405 (VAB18032_00560, sucC), as in step 7 of module M00009.
8) Succinyl-CoA <=> 2-Oxoglutarate. Reaction R01197 (VAB18032_08040, VAB18032_08035), as in the alternative to steps 4-5 of module M00009.
9) 2-Oxoglutarate <=> Isocitrate. Reaction R00267 (VAB18032_00465), as in step 3 of module M00009.
10) Isocitrate => cis-Aconitate. Reaction R01900 (VAB18032_25780), as in step 2 of module M00009.
11) cis-Aconitate => Citrate. Reaction R01325 (VAB18032_25780), as in step 2 of module M00009.
12) Citrate => (3S)-Citryl-CoA. Reaction R01322. No gene is listed for this step.
13) (3S)-Citryl-CoA => Oxaloacetate + Acetyl-CoA. Reaction R00354. No gene is listed for this step.

## Semi-phosphorylative Entner-Doudoroff pathway, gluconate => glycerate-3P (module M00308, partly present)
1) D-Gluconic acid => 2-Dehydro-3-deoxy-D-gluconate. Reaction R01538. No gene is listed for this step.
2) 2-Dehydro-3-deoxy-D-gluconate => 2-Dehydro-3-deoxy-6-phospho-D-gluconate. ATP + 2-Dehydro-3-deoxy-D-gluconate <=> ADP + 2-Dehydro-3-deoxy-6-phospho-D-gluconate (R01541, EC 2.7.1.45). Catalysed by 2-dehydro-3-deoxygluconokinase: VAB18032_21185, VAB18032_24465.
3) 2-Dehydro-3-deoxy-6-phospho-D-gluconate <=> D-Glyceraldehyde 3-phosphate + Pyruvate (R05605, EC 4.1.2.14). Catalysed by 2-dehydro-3-deoxyphosphogluconate aldolase / (4S)-4-hydroxy-2-oxoglutarate aldolase: VAB18032_21190, VAB18032_24460.
4) D-Glyceraldehyde 3-phosphate <=> 3-Phospho-D-glyceroyl phosphate. Reaction R01061 (VAB18032_26020), as in step 6 of module M00001.
5) 3-Phospho-D-glyceroyl phosphate <=> 3-Phospho-D-glycerate. Reaction R01512 (VAB18032_26015), as in step 7 of module M00001.

## Serine biosynthesis, glycerate-3P => serine (module M00020, partly present)
1) 3-Phospho-D-glycerate => 3-Phosphonooxypyruvate. 3-Phospho-D-glycerate + NAD+ <=> 3-Phosphonooxypyruvate + NADH + H+ (R01513, EC 1.1.1.95). Catalysed by D-3-phosphoglycerate dehydrogenase / 2-oxoglutarate reductase: VAB18032_11210.
2) 3-Phosphonooxypyruvate => O-Phospho-L-serine. O-Phospho-L-serine + 2-Oxoglutarate <=> 3-Phosphonooxypyruvate + L-Glutamate (R04173, EC 2.6.1.52). Catalysed by phosphoserine aminotransferase: VAB18032_06625.
3) O-Phospho-L-serine => L-Serine. Reaction R00582. No gene is listed for this step.

## Further reactions
- Acetyl-CoA => Malonyl-CoA. ATP + Acetyl-CoA + HCO3- <=> ADP + Orthophosphate + Malonyl-CoA (R00742, EC 6.4.1.2). Catalysed by acetyl-CoA carboxylase, biotin carboxylase subunit: VAB18032_04705, VAB18032_18050; acetyl-CoA carboxylase biotin carboxyl carrier protein: VAB18032_00010, VAB18032_18055; acetyl-CoA/propionyl-CoA/long-chain acyl-CoA carboxylase, biotin carboxylase, biotin carboxyl carrier protein: VAB18032_08840.
- Propanoyl-CoA => (S)-Methylmalonyl-CoA. ATP + Propanoyl-CoA + HCO3- <=> ADP + Orthophosphate + (S)-Methylmalonyl-CoA (R01859, EC 6.4.1.3). Catalysed by acetyl-CoA/propionyl-CoA/long-chain acyl-CoA carboxylase, biotin carboxylase, biotin carboxyl carrier protein: VAB18032_08840; propionyl-CoA/long-chain acyl-CoA carboxylase carboxyl transferase subunit: VAB18032_08940.
- (S)-Methylmalonyl-CoA => (R)-Methylmalonyl-CoA. (R)-Methylmalonyl-CoA <=> (S)-Methylmalonyl-CoA (R02765, EC 5.1.99.1). Catalysed by methylmalonyl-CoA/ethylmalonyl-CoA epimerase: VAB18032_29426.
- (R)-Methylmalonyl-CoA <=> Succinyl-CoA (R00833, EC 5.4.99.2). Catalysed by methylmalonyl-CoA mutase, N-terminal domain: VAB18032_08760.
- Acetoacetyl-CoA <=> Acetyl-CoA. 2 Acetyl-CoA <=> CoA + Acetoacetyl-CoA (R00238, EC 2.3.1.16, 2.3.1.9). Catalysed by acetyl-CoA C-acetyltransferase: VAB18032_05315, VAB18032_07130, VAB18032_09275, VAB18032_29421.
- (2S)-Ethylmalonyl-CoA <=> (2R)-Ethylmalonyl-CoA (R09979, EC 5.1.99.1). Catalysed by methylmalonyl-CoA/ethylmalonyl-CoA epimerase: VAB18032_29426.
- Hydrogen peroxide => Oxygen. 2 Hydrogen peroxide <=> Oxygen + 2 H2O (R00009, EC 1.11.1.6). Catalysed by catalase: VAB18032_19285.
- Glycine => L-Serine. 5,10-Methylenetetrahydrofolate + Glycine + H2O <=> Tetrahydrofolate + L-Serine (R00945, EC 2.1.2.1). Catalysed by glycine hydroxymethyltransferase: VAB18032_23730, VAB18032_29626.
- (S)-Malate <=> Pyruvate. (S)-Malate + NAD+ <=> Pyruvate + CO2 + NADH + H+ (R00214, EC 1.1.1.38). Catalysed by malate dehydrogenase (oxaloacetate-decarboxylating): VAB18032_12375, VAB18032_30001.
- 5,10-Methylenetetrahydromethanopterin => 5-Methyl-5,6,7,8-tetrahydromethanopterin. 5,10-Methylenetetrahydromethanopterin + Reduced coenzyme F420 <=> 5-Methyl-5,6,7,8-tetrahydromethanopterin + Coenzyme F420 (R04464, EC 1.5.98.2). Catalysed by 5,10-methylenetetrahydromethanopterin reductase: VAB18032_19125.
- Acetate => Acetyl-CoA. ATP + Acetate + CoA <=> AMP + Diphosphate + Acetyl-CoA (R00235, EC 6.2.1.1). Catalysed by acetyl-CoA synthetase: VAB18032_06260.
- 10-Formyltetrahydrofolate => 5,10-Methenyltetrahydrofolate. 5,10-Methenyltetrahydrofolate + H2O <=> 10-Formyltetrahydrofolate + H+ (R01655, EC 3.5.4.9). Catalysed by methylenetetrahydrofolate dehydrogenase (NADP+) / methenyltetrahydrofolate cyclohydrolase: VAB18032_00485, VAB18032_21985.
- 5,10-Methenyltetrahydrofolate => 5,10-Methylenetetrahydrofolate. 5,10-Methylenetetrahydrofolate + NADP+ <=> 5,10-Methenyltetrahydrofolate + NADPH (R01220, EC 1.5.1.5). Catalysed by methylenetetrahydrofolate dehydrogenase (NADP+) / methenyltetrahydrofolate cyclohydrolase: VAB18032_00485, VAB18032_21985.
- 5,10-Methylenetetrahydrofolate => 5-Methyltetrahydrofolate. 5-Methyltetrahydrofolate + NAD+ <=> 5,10-Methylenetetrahydrofolate + NADH + H+ (R07168, EC 1.5.1.54). Catalysed by methylenetetrahydrofolate reductase (NADH): VAB18032_26966.
- Propanoyl-CoA => Propenoyl-CoA. Propanoyl-CoA + Oxygen <=> Propenoyl-CoA + Hydrogen peroxide (R12356, EC 1.3.3.6). Catalysed by acyl-CoA oxidase: VAB18032_15120.
- 3-Oxopropanoate => Acetyl-CoA. 3-Oxopropanoate + CoA + NAD+ <=> Acetyl-CoA + CO2 + NADH + H+ (R00705, EC 1.2.1.18, 1.2.1.27). Catalysed by malonate-semialdehyde dehydrogenase (acetylating) / methylmalonate-semialdehyde dehydrogenase: VAB18032_25465.
- 3-Oxopropanoate => Acetyl-CoA. 3-Oxopropanoate + CoA + NADP+ <=> Acetyl-CoA + CO2 + NADPH + H+ (R00706, EC 1.2.1.18). Catalysed by malonate-semialdehyde dehydrogenase (acetylating) / methylmalonate-semialdehyde dehydrogenase: VAB18032_25465.
- O-Acetyl-L-serine + Hydrogen sulfide => L-Cysteine. O-Acetyl-L-serine + Hydrogen sulfide <=> L-Cysteine + Acetate (R00897, EC 2.5.1.47). Catalysed by cysteine synthase: VAB18032_05940.
- D-Ribose 5-phosphate <=> 5-Phospho-alpha-D-ribose 1-diphosphate. ATP + D-Ribose 5-phosphate <=> AMP + 5-Phospho-alpha-D-ribose 1-diphosphate (R01049, EC 2.7.6.1). Catalysed by ribose-phosphate pyrophosphokinase: VAB18032_08510.
- 2-Oxoglutarate <=> L-Glutamate. L-Glutamate + NADP+ + H2O <=> 2-Oxoglutarate + Ammonia + NADPH + H+ (R00248, EC 1.4.1.3). Catalysed by glutamate dehydrogenase (NAD(P)+): VAB18032_22235.
- 2-Methylcitrate => (Z)-But-2-ene-1,2,3-tricarboxylate. 2-Methylcitrate <=> (Z)-But-2-ene-1,2,3-tricarboxylate + H2O (R04424, EC 4.2.1.79). Catalysed by 2-methylcitrate dehydratase: VAB18032_15670.
- Pyruvate => Acetyl-CoA. Pyruvate + CoA + NAD+ <=> Acetyl-CoA + CO2 + NADH + H+ (R00209, EC 1.2.1.104). Catalysed by pyruvate dehydrogenase E1 component: VAB18032_11110, aceE (VAB18032_27731); dihydrolipoyl dehydrogenase: VAB18032_27391; pyruvate dehydrogenase E2 component (dihydrolipoyllysine-residue acetyltransferase): VAB18032_27396.
- Butanoyl-CoA => Crotonoyl-CoA. Butanoyl-CoA + FAD <=> FADH2 + Crotonoyl-CoA (R01175, EC 1.3.3.6). Catalysed by acyl-CoA oxidase: VAB18032_15120.
- (S)-3-Hydroxybutanoyl-CoA <=> Acetoacetyl-CoA. (S)-3-Hydroxybutanoyl-CoA + NADP+ <=> Acetoacetyl-CoA + NADPH + H+ (R01976, EC 1.1.1.157). Catalysed by 3-hydroxybutyryl-CoA dehydrogenase: VAB18032_05425, VAB18032_29471, VAB18032_29526.
- 2-Oxoglutarate => Succinyl-CoA. 2-Oxoglutarate + CoA + NAD+ <=> Succinyl-CoA + CO2 + NADH + H+ (R08549, EC 1.2.1.105). Catalysed by dihydrolipoyl dehydrogenase: VAB18032_27391; multifunctional 2-oxoglutarate metabolism enzyme: kgd.
- alpha-D-Glucose 6-phosphate <=> beta-D-Fructose 6-phosphate (R02740, EC 5.3.1.9). Catalysed by glucose-6-phosphate isomerase: VAB18032_24125, VAB18032_25980; glucose/mannose-6-phosphate isomerase: VAB18032_09665.
- L-Serine => Ammonia + Pyruvate. L-Serine <=> Pyruvate + Ammonia (R00220, EC 4.3.1.17, 4.3.1.19). Catalysed by L-serine dehydratase: VAB18032_06670; threonine dehydratase: VAB18032_09350.
- Formate => CO2. Formate + NAD+ <=> H+ + CO2 + NADH (R00519, EC 1.17.1.9). Catalysed by formate dehydrogenase major subunit: VAB18032_20905, VAB18032_20910; formate dehydrogenase iron-sulfur subunit: VAB18032_20900.
- D-Gluconic acid => 6-Phospho-D-gluconate. ATP + D-Gluconic acid <=> ADP + 6-Phospho-D-gluconate (R01737, EC 2.7.1.12). Catalysed by gluconokinase: VAB18032_21175; gluconokinase: VAB18032_25125.
- Formaldehyde => Formate. Formaldehyde + NAD+ + H2O <=> Formate + NADH + H+ (R00604, EC 1.2.1.46). Catalysed by glutathione-independent formaldehyde dehydrogenase: VAB18032_24635.
- Formaldehyde => Formate. S-(Hydroxymethyl)glutathione + NAD+ <=> S-Formylglutathione + NADH + H+ (R06983, EC 1.1.1.284). Catalysed by S-(hydroxymethyl)glutathione dehydrogenase / alcohol dehydrogenase: VAB18032_17730.
- Links beta-D-Glucose and D-Glucono-1,5-lactone. beta-D-Glucose + NAD+ <=> D-Glucono-1,5-lactone + NADH + H+ (R01520, EC 1.1.1.47). Catalysed by glucose 1-dehydrogenase: VAB18032_17610.
- Links beta-D-Glucose and D-Glucono-1,5-lactone. beta-D-Glucose + NADP+ <=> D-Glucono-1,5-lactone + NADPH + H+ (R01521, EC 1.1.1.47). Catalysed by glucose 1-dehydrogenase: VAB18032_17610.

## Other genes on the map
- VAB18032_15675: methylisocitrate lyase [K03417; EC 4.1.3.30]
- VAB18032_01365: alcohol dehydrogenase groes domain protein [K22969; EC 1.1.1.47]

## Modules complete in this genome
- Citrate cycle, first carbon oxidation, oxaloacetate => 2-oxoglutarate (M00010)
- Citrate cycle, second carbon oxidation, 2-oxoglutarate => oxaloacetate (M00011)
- Glyoxylate cycle (M00012)
- Glycolysis, core module involving three-carbon compounds (M00002)
- Pentose phosphate pathway (Pentose phosphate cycle) (M00004)
- PRPP biosynthesis, ribose-5P => PRPP (M00005)
- Pentose phosphate pathway, oxidative phase, glucose-6P => ribulose-5P (M00006)
- Glycolysis (Embden-Meyerhof pathway), glucose => pyruvate (M00001)
- Pentose phosphate pathway, non-oxidative phase, fructose-6P => ribose-5P (M00007)
- Citrate cycle (TCA cycle, Krebs cycle) (M00009)
- Glycine cleavage system (M00621)
- Phosphate acetyltransferase-acetate kinase pathway, acetyl-CoA => acetate (M00579)
- CAM (Crassulacean acid metabolism), dark (M00168)
- Pyruvate oxidation, pyruvate => acetyl-CoA (M00307)
- Methylcitrate cycle (M00982)
